B_longum_subsp_longum (behzadk/ParaGEM): Nucleotide Salvage Pathway
Organism: an organism or community that the file does not name
55 reactions and 32 genes.
The model file names no subsystems; reactions are grouped by the subsystem or pathway that their identifiers have in BiGG, VMH, KEGG or MetaCyc, so a group may be only a fragment of its pathway.

1. Adenylate kinase, EC 2.7.4.3
   AMP + ATP <=> 2 ADP  (cytosol)
   Genes: DSM20219_00712

2. Adentylate kinase (GTP), EC 2.7.4.4
   AMP + GTP <=> ADP + GDP  (cytosol)
   Genes: DSM20219_00712

3. Adenosine kinase, EC 2.7.1.74
   Adenosine + ATP => ADP + AMP + H+  (cytosol)
   Genes: DSM20219_00712

4. ADPribose diphosphatase, EC 3.6.1.13
   ADPribose + H2O => AMP + 2 H+ + Alpha-D-Ribose 5-phosphate  (cytosol)
   Genes: DSM20219_00034 or DSM20219_00058 or DSM20219_00583 or DSM20219_01615 or DSM20219_01620

5. Adenine phosphoribosyltransferase, EC 2.4.2.8
   Adenine + 5-Phospho-alpha-D-ribose 1-diphosphate => AMP + Diphosphate  (cytosol)
   Genes: DSM20219_01032

6. Ap4A synthetase, EC 2.7.7
   2 ATP + H+ => P1,P4-Bis(5'-adenosyl) tetraphosphate + Diphosphate  (cytosol)
   Genes: DSM20219_00496

7. Ap4A hydrolase, EC 3.6.1.41
   P1,P4-Bis(5'-adenosyl) tetraphosphate + H2O => 2 ADP + 2 H+  (cytosol)

8. ATP amine hydrolysis (spontaneous), EC 3.5.4.18
   ATP + H+ + H2O => ITP + Ammonium  (cytosol)
   Genes: none (spontaneous)

9. Adentylate kinase (ITP)
   AMP + ITP <=> ADP + IDP  (cytosol)
   Genes: DSM20219_00712

10. Nucleoside triphosphate pyrophosphorylase (itp), EC 3.6.1.8
   H2O + ITP => H+ + IMP + Diphosphate  (cytosol)
   Genes: DSM20219_01138

11. Cytosine deaminase, EC 3.5.4.1
   Cytosine + H+ + H2O => Ammonium + Uracil  (cytosol)
   Genes: DSM20219_00320 or DSM20219_01894

12. Uracil phosphoribosyltransferase, EC 2.4.2.9
   5-Phospho-alpha-D-ribose 1-diphosphate + Uracil => Diphosphate + UMP  (cytosol)
   Genes: DSM20219_00149

13. UMP kinase, EC 2.7.4.4
   ATP + UMP <=> ADP + UDP  (cytosol)
   Genes: DSM20219_01024 or DSM20219_01081

14. Cytidylate kinase (CMP), EC 2.7.4.25
   ATP + CMP <=> ADP + CDP  (cytosol)
   Genes: DSM20219_01024

15. Ribonucleoside-diphosphate reductase (CDP), EC 1.17.4.1
   CDP + Reduced thioredoxin => DCDP + H2O + Oxidized thioredoxin  (cytosol)
   Genes: DSM20219_01913 and DSM20219_01915

16. Cytidylate kinase (dCMP), EC 2.7.4.25
   ATP + DCMP <=> ADP + DCDP  (cytosol)
   Genes: DSM20219_01024

17. GTP diphosphohydrolase, EC 3.6.1.5
   GTP + 2 H2O => GMP + 2 H+ + 2 Phosphate  (cytosol)
   Genes: DSM20219_00125

18. Guanylate kinase (GMP:ATP), EC 2.7.4.8
   ATP + GMP <=> ADP + GDP  (cytosol)
   Genes: DSM20219_00256

19. GTP amine hydrolysis (spontaneous)
   GTP + H+ + H2O => Ammonium + XTP  (cytosol)
   Genes: none (spontaneous)

20. Nucleoside triphosphate pyrophosphorylase (xtp), EC 3.6.1.66
   H2O + XTP => H+ + Diphosphate + Xanthosine 5'-phosphate  (cytosol)
   Genes: DSM20219_01138

21. Inosine hydrolase, EC 3.2.2.8
   H2O + Inosine => Hypoxanthine + D-Ribose  (cytosol)
   Genes: DSM20219_00373

22. Hypoxanthine phosphoribosyltransferase (Hypoxanthine), EC 2.4.2.8
   Hypoxanthine + 5-Phospho-alpha-D-ribose 1-diphosphate => IMP + Diphosphate  (cytosol)
   Genes: DSM20219_00464

23. Purine-nucleoside phosphorylase (Inosine), EC 2.4.2.15
   Inosine + Phosphate <=> Hypoxanthine + Alpha-D-Ribose 1-phosphate  (cytosol)

24. Purine-nucleoside phosphorylase (Guanosine), EC 2.4.2.15
   Guanosine + Phosphate <=> Guanine + Alpha-D-Ribose 1-phosphate  (cytosol)

25. Guanine phosphoribosyltransferase, EC 2.4.2.8
   Guanine + 5-Phospho-alpha-D-ribose 1-diphosphate => GMP + Diphosphate  (cytosol)
   Genes: DSM20219_00464 or DSM20219_01032

26. Nucleoside-diphosphate kinase (ATP:GDP), EC 2.7.4.6
   ATP + GDP <=> ADP + GTP  (cytosol)

27. Nicotinate-nucleotide adenylyltransferase, EC 2.7.7.18
   ATP + H+ + Nicotinate D-ribonucleotide <=> Deamino-NAD+ + Diphosphate  (cytosol)
   Genes: DSM20219_01663

28. 5'-nucleotidase (UMP), EC 3.1.3.5
   H2O + UMP => Phosphate + Uridine  (periplasm)
   Genes: DSM20219_00306

29. Nucleoside triphosphate pyrophosphorylase (gtp), EC 3.6.1.8
   GTP + H2O => GMP + H+ + Diphosphate  (cytosol)
   Genes: DSM20219_01478 or DSM20219_01931

30. Nucleoside triphosphate pyrophosphorylase (ctp), EC 3.6.1.8
   CTP + H2O => CMP + H+ + Diphosphate  (cytosol)
   Genes: DSM20219_00152 or DSM20219_01478

31. Nucleoside triphosphate pyrophosphorylase (atp), EC 3.6.1.8
   ATP + H2O => AMP + H+ + Diphosphate  (cytosol)
   Genes: DSM20219_01478

32. Nucleoside triphosphate tripolyhydrolase
   GTP + H2O => Guanosine + Inorganic triphosphate  (cytosol)
   Genes: DSM20219_01795

33. Pyruvate kinase(2), EC 2.7.1.40
   H+ + Phosphoenolpyruvate + UDP => Pyruvate + UTP  (cytosol)

34. Nucleoside triphosphate pyrophosphorylase (utp), EC 3.6.1.8
   H2O + UTP => H+ + Diphosphate + UMP  (cytosol)
   Genes: DSM20219_01478

35. Ribonucleoside triphosphate reductase  UTP, EC 1.17.4.2
   Reduced thioredoxin + UTP => DUTP + H2O + Oxidized thioredoxin  (cytosol)
   Genes: DSM20219_00391

36. DUTP diphosphatase, EC 3.6.1.23
   DUTP + H2O => DUMP + H+ + Diphosphate  (cytosol)
   Genes: DSM20219_00124 or DSM20219_01478

37. Thymidylate synthase, EC 2.1.1.45
   DUMP + 5,10-Methylenetetrahydrofolate => 7,8-Dihydrofolate + DTMP  (cytosol)
   Genes: DSM20219_00484

38. DTMP kinase, EC 2.7.4.9
   ATP + DTMP <=> ADP + DTDP  (cytosol)
   Genes: DSM20219_00664

39. Nucleoside-diphosphate kinase (ATP:dTDP), EC 2.7.4.6
   ATP + DTDP <=> ADP + DTTP  (cytosol)

40. Nucleoside triphosphate pyrophosphorylase (dttp), EC 3.6.1.19
   DTTP + H2O => DTMP + H+ + Diphosphate  (cytosol)
   Genes: DSM20219_01478

41. Uridylate kinase (dUMP), EC 2.7.4.9
   ATP + DUMP <=> ADP + DUDP  (cytosol)
   Genes: DSM20219_00664 or DSM20219_01024

42. Ribonucleoside-diphosphate reductase (GDP), EC 1.17.4.1
   GDP + Reduced thioredoxin => DGDP + H2O + Oxidized thioredoxin  (cytosol)
   Genes: DSM20219_01913 and DSM20219_01915

43. Deoxyguanylate kinase (dGMP:ATP), EC 2.7.4.8
   ATP + DGMP <=> ADP + DGDP  (cytosol)
   Genes: DSM20219_00256

44. Nucleoside-diphosphate kinase (ATP:dGDP), EC 2.7.4.6
   ATP + DGDP <=> ADP + DGTP  (cytosol)

45. Nucleoside triphosphate pyrophosphorylase (dgtp), EC 3.6.1.19
   DGTP + H2O => DGMP + H+ + Diphosphate  (cytosol)
   Genes: DSM20219_01478 or DSM20219_01931

46. Nucleoside triphosphate tripolyhydrolase, EC 3.1.5.1
   DGTP + H2O => Deoxyguanosine + Inorganic triphosphate  (cytosol)
   Genes: DSM20219_01795

47. Ribonucleoside triphosphate reductase  ATP, EC 1.17.4.2
   ATP + Reduced thioredoxin => DATP + H2O + Oxidized thioredoxin  (cytosol)
   Genes: DSM20219_00391

48. Nucleoside triphosphate pyrophosphorylase (datp), EC 3.6.1.19
   DATP + H2O => DAMP + H+ + Diphosphate  (cytosol)
   Genes: DSM20219_01478

49. Deoxyadenylate kinase, EC 2.7.4.3
   ATP + DAMP <=> ADP + DADP  (cytosol)
   Genes: DSM20219_00712

50. Ribonucleoside triphosphate reductase  GTP, EC 1.17.4.2
   GTP + Reduced thioredoxin => DGTP + H2O + Oxidized thioredoxin  (cytosol)
   Genes: DSM20219_00391

51. Ribonucleoside triphosphate reductase  CTP, EC 1.17.4.2
   CTP + Reduced thioredoxin => DCTP + H2O + Oxidized thioredoxin  (cytosol)
   Genes: DSM20219_00391

52. DCTP deaminase, EC 3.5.4.13
   DCTP + H+ + H2O => DUTP + Ammonium  (cytosol)
   Genes: DSM20219_01899

53. Nucleoside triphosphate pyrophosphorylase (dctp), EC 3.6.1.65
   DCTP + H2O => DCMP + H+ + Diphosphate  (cytosol)
   Genes: DSM20219_00152 or DSM20219_01478

54. Xanthosine hydrolase, EC 3.2.2.1
   H2O + Xanthosine => D-Ribose + Xanthine  (cytosol)
   Genes: DSM20219_00373

55. Xanthine phosphoribosyltransferase, EC 2.4.2.8
   5-Phospho-alpha-D-ribose 1-diphosphate + Xanthine => Diphosphate + Xanthosine 5'-phosphate  (cytosol)
   Genes: DSM20219_01520

Genes: DSM20219_00712, DSM20219_00034, DSM20219_00058, DSM20219_00583, DSM20219_01615, DSM20219_01620, DSM20219_01032, DSM20219_00496, DSM20219_00320, DSM20219_01894, DSM20219_01024, DSM20219_01899, DSM20219_00256, DSM20219_00664, DSM20219_00124, DSM20219_01478, DSM20219_00125, DSM20219_00464, DSM20219_00373, DSM20219_01663, DSM20219_00306, DSM20219_01931, DSM20219_01138, DSM20219_00152, DSM20219_01795, DSM20219_01913, DSM20219_01915, DSM20219_00391, DSM20219_00484, DSM20219_01081, DSM20219_00149, DSM20219_01520